One subsystem of Model Exported from COBRA Toolbox (hongzhonglu/yeast_GEM_multi_omics_analysis), a genome-scale metabolic model of Saccharomyces cerevisiae S288C: 13 reactions and 20 genes.

reaction | equation | compartment | EC | gene rule | PMID
5-aminolevulinate synthase | H+ + L-glycine + succinyl-CoA => 5-aminolevulinate + CO2 + CoA | cytoplasm | - | HEM1 [YDR232W] | -
porphobilinogen synthase | 2 5-aminolevulinate => H+ + 2 H2O + porphobilinogen | cytoplasm | - | HEM2 [YGL040C] | -
hydroxymethylbilane synthase | H2O + 4 porphobilinogen => 4 ammonium + preuroporphyrinogen | cytoplasm | - | HEM3 [YDL205C] | -
uroporphyrinogen-III synthase | preuroporphyrinogen => H2O + uroporphyrinogen III | cytoplasm | - | HEM4 [YOR278W] | -
uroporphyrinogen decarboxylase (uroporphyrinogen III) | 4 H+ + uroporphyrinogen III => 4 CO2 + coproporphyrinogen III | cytoplasm | - | HEM12 [YDR047W] | -
coproporphyrinogen oxidase (O2 required) | coproporphyrinogen III + 2 H+ + oxygen => 2 CO2 + 2 H2O + protoporphyrinogen | cytoplasm | - | HEM13 [YDR044W] | -
protoporphyrinogen oxidase | 3 oxygen + 2 protoporphyrinogen => 6 H2O + 2 protoporphyrin | cytoplasm | - | HEM14 [YER014W] | -
ferrochelatase | iron(2+) + protoporphyrin => ferroheme b + 2 H+ | cytoplasm | - | HEM15 [YOR176W] | -
Heme O synthase | farnesyl diphosphate + ferroheme b + H2O => diphosphate + heme o | cytoplasm | - | COX10 [YPL172C] | -
heme O monooxygenase | heme o + NADH + oxygen => H2O + heme a + NAD | cytoplasm | - | COX15 [YER141W] or (ARH1 [YDR376W] and YAH1 [YPL252C]) | -
sirohydrochlorin dehydrogenase | NAD + precorrin-2 => 2 H+ + NADH + sirohydrochlorin | cytoplasm | - | MET8 [YBR213W] | -
sirohydrochlorin ferrochetalase | iron(2+) + sirohydrochlorin => 2 H+ + siroheme | cytoplasm | - | MET8 [YBR213W] | -
Fe(II):NADP+ oxidoreductase | NADPH + 2 iron(3+) <=> H+ + 2 iron(2+) + NADP(+) | cytoplasm | - | FRE8 [YLR047C] or FRE2 [YKL220C] or FRE1 [YLR214W] or FRE4 [YNR060W] or FRE7 [YOL152W] or FRE3 [YOR381W] or FRE5 [YOR384W] | -

Genes: HEM1, HEM13, HEM15, COX15, ARH1, YAH1, COX10, HEM3, HEM2, HEM14, MET8, HEM12, HEM4, FRE8, FRE2, FRE1, FRE4, FRE7, FRE3, FRE5

Subsystem: Porphyrin and chlorophyll metabolism